A KEGG organism pathway
Organism: Xanthomonas citri pv. citri MN11 (Prokaryotes > Bacteria > other Gammaproteobacteria > Xanthomonas)
Derived from the reference map by orthology, which does not show that the pathway is active here.

## Reactions
Feruloyl-CoA => 4-Hydroxy-3-methoxyphenyl-beta-hydroxypropanoyl-CoA. Feruloyl-CoA + H2O <=> 4-Hydroxy-3-methoxyphenyl-beta-hydroxypropanoyl-CoA (R05772, EC 4.1.2.61). Catalysed by feruloyl-CoA hydratase/lyase: J163_01006.
4-Hydroxy-3-methoxyphenyl-beta-hydroxypropanoyl-CoA <=> 4-Hydroxy-3-methoxy-benzaldehyde + Acetyl-CoA (R05773, EC 4.1.2.61). Catalysed by feruloyl-CoA hydratase/lyase: J163_01006.

The pathway described above: Biosynthesis of various alkaloids - Xanthomonas citri pv. citri MN11
KEGG pathway xcr00996
Class: Metabolism > Biosynthesis of other secondary metabolites
